AGORA2 Clostridioides difficile 002 P50 2011: Beta-alanine metabolism
Organism: Clostridioides difficile 002 P50 2011
8 reactions and 16 genes.

reaction | equation | compartment | EC | gene rule | PMID
2,3-diaminopropanoate ammonia-lyase | 2,3-diaminopropionate + H2O <-> 2 Ammonium + Pyruvate | cytosol | - | WP_003431029.1 | -
N-(D-1-carboxyethyl)-beta-alanine:NAD+ oxidoreductase(beta-alanine-forming) | beta-Alanopine + H2O + NAD+ <-> beta-alanine + H+ + NADH + Pyruvate | cytosol | - | WP_003429955.1 or WP_003426623.1 or HMPREF1122_RS14915 | -
beta-Alanyl-N(pai)-methyl-L-histidine hydrolase | Anserine + H2O <-> 3-Methylhistidine + beta-alanine | cytosol | - | WP_003430749.1 or WP_003430978.1 | -
N-Acetyl-beta-alanine amidohydrolase | H2O + N-Acetyl-beta-alanine <-> Acetate + beta-alanine | cytosol | - | HMPREF1122_RS16625 or WP_021387726.1 or WP_003425814.1 or HMPREF1122_RS11180 | -
Aminobutyraldehyde Dehydrogenase | 4-Aminobutanal + H2O + NAD+ -> 4-Aminobutanoate + 2 H+ + NADH | cytosol | 1.2.1.-, 1.2.1.19, 1.2.1.3 | (HMPREF1122_RS02205 or WP_003430481.1) or (HMPREF1122_RS11340 or WP_003428055.1) | -
4-Aminobutyraldehyde:nad[c]+ oxidoreductase | 4-Aminobutanal + H2O + NADP+ <-> 4-Aminobutanoate + 2 H+ + NADPH | cytosol | 1.2.1.3 | HMPREF1122_RS02205 or WP_003430481.1 | -
beta-Alanyl-CoA cmmonia-lyase | beta-Alanyl-CoA <-> H+ + Ammonium + acryloyl-CoA(4-) | cytosol | - | WP_021388104.1 or HMPREF1122_RS00545 | -
Beta-Aminopropion Aldehyde:NAD+ Oxidoreductase | beta-Aminopropion aldehyde + H2O + NAD+ -> beta-alanine + 2 H+ + NADH | cytosol | - | HMPREF1122_RS02205 or WP_003430481.1 | -